One subsystem of SRR9220622.asm1 (Gibbons-Lab/2021_microbiome_course_data), a genome-scale metabolic model of an organism or community that the file does not name: 150 reactions and 126 genes.
The model file names no subsystems; reactions are grouped by the subsystem or pathway that their identifiers have in BiGG, VMH, KEGG or MetaCyc, so a group may be only a fragment of its pathway.

reaction | equation | compartment | EC | gene rule | PMID
2',3'-cyclic-nucleotide phosphodiesterase (UMP) (periplasm) | 2',3'-Cyclic UMP + H2O -> 3 UMP + H+ | periplasm | 3.1.4.16 | k141_147_84 | -
3'-nucleotidase (UMP) (periplasm) | 3 UMP + H2O -> Phosphate + Uridine | periplasm | 3.1.3.6 | k141_147_84 or k141_380_17 | -
2',3'-cyclic-nucleotide phosphodiesterase (CMP) (periplasm) | 2',3'-Cyclic CMP + H2O -> 3 CMP + H+ | periplasm | 3.1.4.16 | k141_147_84 | -
3'-nucleotidase (CMP) (periplasm) | 3 CMP + H2O -> Cytidine + Phosphate | periplasm | 3.1.3.6 | k141_147_84 or k141_264_29 or k141_380_17 | -
2',3'-cyclic-nucleotide phosphodiesterase (AMP) (periplasm) | 2',3'-Cyclic AMP + H2O -> 3 AMP + H+ | periplasm | 3.1.4.16 | k141_147_84 | -
3'-nucleotidase (AMP) (periplasm) | 3 AMP + H2O -> Adenosine + Phosphate | periplasm | 3.1.3.6 | k141_147_84 or k141_264_29 or k141_380_17 | -
2',3'-cyclic-nucleotide phosphodiesterase (GMP) (periplasm) | 2',3'-Cyclic GMP + H2O -> Guanosine 3 phosphate + H+ | periplasm | 3.1.4.16 | k141_147_84 | -
3'-nucleotidase (GMP) (periplasm) | Guanosine 3 phosphate + H2O -> Guanosine + Phosphate | periplasm | 3.1.3.6 | k141_147_84 or k141_380_17 | -
Adenylate kinase | AMP + ATP <-> 2 ADP | cytosol | 2.7.4.3 | k141_69_19 | -
Adentylate kinase (GTP) | AMP + GTP <-> ADP + GDP | cytosol | 2.7.4.10, 2.7.4.4 | k141_69_19 | -
Adenylate cyclase | ATP -> CAMP + Diphosphate | cytosol | 4.6.1.1 | k141_139_31 or k141_484_33 | -
3',5'-cyclic-nucleotide phosphodiesterase | CAMP + H2O -> AMP + H+ | cytosol | 3.1.4.17, 3.1.4.53 | k141_115_81 or k141_48_37 or k141_67_34 | -
AMP nucleosidase | AMP + H2O -> Adenine + Alpha-D-Ribose 5-phosphate | cytosol | 3.2.2.4 | k141_266_22 | -
Adenine deaminase | Adenine + H2O + H+ -> Hypoxanthine + Ammonium | cytosol | 3.5.4.2 | k141_484_37 | -
Hypoxanthine dehydrogenase | H2O + Hypoxanthine + NAD+ -> H+ + NADH + Xanthine | cytosol | 1.17.1.4 | k141_156_80 or k141_156_86 or k141_156_93 or k141_156_94 or k141_156_95 or (k141_156_81 and k141_156_93) or (k141_156_93 and k141_156_95) or (k141_156_94 and k141_156_95) or (k141_156_93 and k141_156_94 and k141_156_95) | -
Purine-nucleoside phosphorylase (Xanthosine) | Phosphate + Xanthosine <-> Alpha-D-Ribose 1-phosphate + Xanthine | cytosol | 2.4.2.-, 2.4.2.1 | k141_137_100 or k141_181_96 | -
Purine-nucleoside phosphorylase (Adenosine) | Adenosine + Phosphate <-> Adenine + Alpha-D-Ribose 1-phosphate | cytosol | 2.4.2.1 | k141_137_100 or k141_181_96 | -
Adenine phosphoribosyltransferase | Adenine + 5-Phospho-alpha-D-ribose 1-diphosphate -> AMP + Diphosphate | cytosol | 2.4.2.7, 2.4.2.8 | k141_181_240 or k141_69_24 | -
Purine-nucleoside phosphorylase (Deoxyadenosine) | Deoxyadenosine + Phosphate <-> 2-Deoxy-D-ribose 1-phosphate + Adenine | cytosol | 2.4.2.1 | k141_137_100 or k141_181_96 | -
Deoxyuridine phosphorylase | Deoxyuridine + Phosphate <-> 2-Deoxy-D-ribose 1-phosphate + Uracil | cytosol | 2.4.2.1, 2.4.2.2, 2.4.2.3, 2.4.2.4 | k141_137_100 or k141_181_94 or k141_181_96 or k141_285_3 | -
Purine-nucleoside phosphorylase (Deoxyguanosine) | Deoxyguanosine + Phosphate <-> 2-Deoxy-D-ribose 1-phosphate + Guanine | cytosol | 2.4.2.1, 2.4.2.4 | k141_137_100 or k141_181_96 | -
Purine-nucleoside phosphorylase (Deoxyinosine) | Deoxyinosine + Phosphate <-> 2-Deoxy-D-ribose 1-phosphate + Hypoxanthine | cytosol | 2.4.2.1, 2.4.2.4 | k141_137_100 or k141_181_96 | -
Thymidine phosphorylase | Phosphate + Thymidine <-> 2-Deoxy-D-ribose 1-phosphate + Thymine | cytosol | 2.4.2.2, 2.4.2.4 | k141_137_100 or k141_181_94 | -
Hypoxanthine phosphoribosyltransferase (Hypoxanthine) | Hypoxanthine + 5-Phospho-alpha-D-ribose 1-diphosphate -> IMP + Diphosphate | cytosol | 2.4.2.8 | k141_148_27 or k141_181_240 | -
5'-nucleotidase (IMP) | H2O + IMP -> Inosine + Phosphate | cytosol | 3.1.3.5, 3.1.3.99 | k141_264_29 or k141_343_79 or k141_460_57 or k141_69_13 | -
Inosine hydrolase | H2O + Inosine -> Hypoxanthine + D-Ribose | cytosol | 3.2.2.1, 3.2.2.2, 3.2.2.8 | k141_181_146 or k141_247_116 or k141_549_92 | -
Purine-nucleoside phosphorylase (Inosine) | Inosine + Phosphate <-> Hypoxanthine + Alpha-D-Ribose 1-phosphate | cytosol | 2.4.2.1, 2.4.2.15 | k141_137_100 or k141_181_96 | -
Purine-nucleoside phosphorylase (Guanosine) | Guanosine + Phosphate <-> Guanine + Alpha-D-Ribose 1-phosphate | cytosol | 2.4.2.1, 2.4.2.15 | k141_137_100 or k141_181_96 | -
Guanine deaminase | Guanine + H2O + H+ -> Ammonium + Xanthine | cytosol | 3.5.4.3 | k141_156_78 or k141_510_56 | -
Xanthine dehydrogenase | H2O + NAD+ + Xanthine -> H+ + NADH + Urate | cytosol | 1.17.1.4 | k141_156_80 or k141_156_86 or k141_156_93 or k141_156_94 or (k141_156_81 and k141_156_93) or (k141_156_93 and k141_156_95) or (k141_156_94 and k141_156_95) or (k141_156_93 and k141_156_94 and k141_156_95) | -
Xanthine phosphoribosyltransferase | 5-Phospho-alpha-D-ribose 1-diphosphate + Xanthine -> Diphosphate + Xanthosine 5'-phosphate | cytosol | 2.4.2.22, 2.4.2.8 | k141_148_27 or k141_181_240 | -
5'-nucleotidase (XMP) | H2O + Xanthosine 5'-phosphate -> Phosphate + Xanthosine | cytosol | 3.1.3.5 | k141_147_84 or k141_264_29 or k141_343_77 or k141_343_79 or k141_69_13 | -
Xanthosine hydrolase | H2O + Xanthosine -> D-Ribose + Xanthine | cytosol | 3.2.2.1 | k141_181_146 or k141_247_116 or k141_549_92 | -
Guanine phosphoribosyltransferase | Guanine + 5-Phospho-alpha-D-ribose 1-diphosphate -> GMP + Diphosphate | cytosol | 2.4.2.22, 2.4.2.7, 2.4.2.8 | k141_148_27 or k141_181_240 or k141_69_24 | -
Guanylate kinase (GMP:ATP) | ATP + GMP <-> ADP + GDP | cytosol | 2.7.4.8 | k141_172_114 | -
5'-nucleotidase (GMP) | GMP + H2O -> Guanosine + Phosphate | cytosol | 3.1.3.5 | k141_147_84 or k141_195_3 or k141_247_103 or k141_264_29 or k141_343_77 or k141_343_79 or k141_460_57 or k141_69_13 | -
Guanosine kinase | ATP + Guanosine -> ADP + GMP + H+ | cytosol | 2.7.1.73 | k141_69_16 | -
Pyrimidine-nucleoside phosphorylase (uracil) | Phosphate + Uridine <-> Alpha-D-Ribose 1-phosphate + Uracil | cytosol | 2.4.2.2, 2.4.2.3 | k141_181_94 or k141_285_3 | -
Dihydrouracil dehydrogenase (NAD) | 5,6-dihydrouracil + NAD+ <-> H+ + NADH + Uracil | cytosol | 1.3.1.1 | k141_549_108 or k141_549_109 or (k141_549_108 and k141_549_109) | -
Pyrimidine oxygenase | H+ + NADH + O2 + Uracil -> NAD+ + Ureidoacrylate peracid | cytosol | - | k141_518_146 or (k141_518_141 and k141_518_146) | -
Peroxyureidoacrylate hydrolase | H2O + Ureidoacrylate peracid -> Carbamate + H+ + Peroxyaminoacrylate | cytosol | 3.5.1.110 | k141_518_142 | -
Carbamate deaminase | Carbamate + 2 H+ -> CO2 + Ammonium | cytosol | 3.5.1.110, 4.2.1.104 | none (spontaneous) | -
Peroxyaminoacrylate reductase | NADH + Peroxyaminoacrylate -> 3-Aminoacrylate + H2O + NAD+ | cytosol | - | k141_518_143 | -
3-aminoacrylate hydrolase | 3-Aminoacrylate + H2O + H+ -> Malonate semialdehyde + Ammonium | cytosol | 3.5.1.- | k141_518_144 | -
Uracil phosphoribosyltransferase | 5-Phospho-alpha-D-ribose 1-diphosphate + Uracil -> Diphosphate + UMP | cytosol | 2.4.2.9 | k141_137_12 | -
5'-nucleotidase (UMP) | H2O + UMP -> Phosphate + Uridine | cytosol | 3.1.3.5 | k141_147_84 or k141_181_84 or k141_247_103 or k141_264_29 or k141_343_79 or k141_69_13 | -
Uridine kinase  ATPUridine | ATP + Uridine -> ADP + H+ + UMP | cytosol | 2.7.1.213, 2.7.1.48 | k141_74_39 | -
UMP kinase | ATP + UMP <-> ADP + UDP | cytosol | 2.7.4.14, 2.7.4.22, 2.7.4.4 | k141_181_249 or k141_209_88 or k141_525_35 or (k141_209_88 and k141_525_35) | -
Uridine kinase (GTP:Uridine) | GTP + Uridine -> GDP + H+ + UMP | cytosol | 2.7.1.48 | k141_74_39 | -
Insosine kinase | ATP + Inosine -> ADP + H+ + IMP | cytosol | 2.7.1.73 | k141_69_16 | -
Ap4A synthetase | 2 ATP + H+ -> P1,P4-Bis(5'-adenosyl) tetraphosphate + Diphosphate | cytosol | 2.7.7 | k141_156_71 or k141_442_5 | -
Ap4A hydrolase | P1,P4-Bis(5'-adenosyl) tetraphosphate + H2O -> 2 ADP + 2 H+ | cytosol | 3.6.1.41 | k141_181_167 | -
ATP amine hydrolysis (spontaneous) | ATP + H2O + H+ -> ITP + Ammonium | cytosol | 3.5.4.17, 3.5.4.18 | none (spontaneous) | -
Adentylate kinase (ITP) | AMP + ITP <-> ADP + IDP | cytosol | - | k141_69_19 | -
Nucleoside-triphosphatase (ITP) | H2O + ITP -> H+ + IDP + Phosphate | cytosol | 3.6.1.5 | k141_147_27 or k141_181_107 | -
Nucleoside triphosphate pyrophosphorylase (itp) | H2O + ITP -> H+ + IMP + Diphosphate | cytosol | 3.6.1.-, 3.6.1.8, 3.6.1.9 | k141_156_6 or k141_403_84 | -
Cytosine deaminase | Cytosine + H2O + H+ -> Ammonium + Uracil | cytosol | 3.5.4.1 | k141_272_35 or k141_510_56 | -
Cytidylate kinase (CMP) | ATP + CMP <-> ADP + CDP | cytosol | 2.7.4.14, 2.7.4.25 | k141_181_249 or k141_209_88 | -
CDP phosphohydrolase | CDP + H2O -> CMP + H+ + Phosphate | cytosol | 3.6.1.5, 3.6.1.6 | k141_172_82 | -
Nucleoside-diphosphate kinase (ATP:CDP) | ATP + CDP <-> ADP + CTP | cytosol | 2.7.4.6 | k141_411_49 or k141_510_15 or k141_69_19 | -
Nucleoside-triphosphatase (CTP) | CTP + H2O -> CDP + H+ + Phosphate | cytosol | 3.6.1.15, 3.6.1.5 | k141_147_27 or k141_172_109 | -
Pyruvate kinase(4) | CDP + H+ + Phosphoenolpyruvate -> CTP + Pyruvate | cytosol | 2.7.1.40 | k141_411_230 or k141_411_49 | -
Nucleoside triphosphate pyrophosphorylase (ctp) | CTP + H2O -> CMP + H+ + Diphosphate | cytosol | 3.6.1.65, 3.6.1.8, 3.6.1.9 | k141_403_84 or k141_411_136 | -
Ribonucleoside triphosphate reductase  CTP | CTP + Reduced thioredoxin -> DCTP + H2O + Oxidized thioredoxin | cytosol | 1.17.4.2 | k141_123_10 or k141_139_53 or k141_147_107 | -
DCTP deaminase | DCTP + H2O + H+ -> DUTP + Ammonium | cytosol | 3.5.4.13 | k141_74_38 | -
DUTP diphosphatase | DUTP + H2O -> DUMP + H+ + Diphosphate | cytosol | 3.6.1.-, 3.6.1.23, 3.6.1.9 | k141_172_105 or k141_403_84 or k141_50_5 | -
5'-nucleotidase (dUMP) | DUMP + H2O -> Deoxyuridine + Phosphate | cytosol | 3.1.3.5, 3.1.3.89 | k141_147_84 or k141_181_84 or k141_195_3 or k141_264_29 or k141_50_44 | -
Deoxyuridine kinase (ATP:Deoxyuridine) | ATP + Deoxyuridine -> ADP + DUMP + H+ | cytosol | 2.7.1.145, 2.7.1.21 | k141_362_53 | -
Thymidylate synthase | DUMP + 5,10-Methylenetetrahydrofolate -> 7,8-Dihydrofolate + DTMP | cytosol | 2.1.1.45 | k141_403_41 | -
DTMP kinase | ATP + DTMP <-> ADP + DTDP | cytosol | 2.7.4.12, 2.7.4.13, 2.7.4.9 | k141_518_63 | -
Nucleoside-diphosphate kinase (ATP:dTDP) | ATP + DTDP <-> ADP + DTTP | cytosol | 2.7.4.6 | k141_510_15 or k141_69_19 | -
Nucleoside triphosphate pyrophosphorylase (dttp) | DTTP + H2O -> DTMP + H+ + Diphosphate | cytosol | 3.6.1.19, 3.6.1.9 | k141_311_12 or k141_403_84 or k141_50_5 | -
5'-nucleotidase (dTMP) | DTMP + H2O -> Phosphate + Thymidine | cytosol | 3.1.3.35, 3.1.3.5, 3.1.3.89 | k141_147_84 or k141_181_84 or k141_195_3 or k141_264_29 or k141_343_79 or k141_50_44 | -
Thymidine kinase (ATP:thymidine) | ATP + Thymidine -> ADP + DTMP + H+ | cytosol | 2.7.1.145, 2.7.1.21 | k141_362_53 | -
RE2954 | DTDP + H+ + Phosphoenolpyruvate -> DTTP + Pyruvate | cytosol | - | k141_411_230 | -
Uridylate kinase (dUMP) | ATP + DUMP <-> ADP + DUDP | cytosol | 2.7.4.13, 2.7.4.4, 2.7.4.9 | k141_209_88 or k141_518_63 or k141_525_35 | -
Nucleoside-diphosphate kinase (ATP:dUDP) | ATP + DUDP <-> ADP + DUTP | cytosol | 2.7.4.6 | k141_510_15 or k141_69_19 | -
Nucleoside-diphosphate kinase (ATP:dCDP) | ATP + DCDP <-> ADP + DCTP | cytosol | 2.7.4.6 | k141_510_15 or k141_69_19 | -
Nucleoside triphosphate pyrophosphorylase (dctp) | DCTP + H2O -> DCMP + H+ + Diphosphate | cytosol | 3.6.1.12, 3.6.1.65, 3.6.1.9 | k141_403_84 or k141_411_136 or k141_50_5 | -
Cytidylate kinase (dCMP) | ATP + DCMP <-> ADP + DCDP | cytosol | 2.7.4.13, 2.7.4.14, 2.7.4.25 | k141_209_88 | -
5'-nucleotidase (dCMP) | DCMP + H2O -> Deoxycytidine + Phosphate | cytosol | 3.1.3.5, 3.1.3.89 | k141_147_84 or k141_195_3 or k141_264_29 or k141_343_79 or k141_50_44 | -
Deoxycytidine deaminase | Deoxycytidine + H2O + H+ -> Deoxyuridine + Ammonium | cytosol | 3.5.4.5 | k141_549_112 | -
Ribonucleoside-triphosphate reductase (CTP) (flavodoxin) | CTP + Flavodoxin (reduced) - obsolete -> DCTP + Flavodoxin (oxidized) - obsolete + H2O | cytosol | - | (k141_147_107 and k141_156_66) or (k141_147_107 and k141_247_94) or (k141_147_106 and k141_147_107 and k141_156_66 and k141_343_56) or (k141_147_106 and k141_147_107 and k141_247_94 and k141_343_56) | -
Ribonucleoside-diphosphate reductase (CDP) | CDP + Reduced thioredoxin -> DCDP + H2O + Oxidized thioredoxin | cytosol | 1.17.4.1 | k141_139_53 or k141_89_6 or (k141_123_8 and k141_123_9) or (k141_139_53 and k141_549_17) or (k141_166_9 and k141_549_17) or (k141_549_16 and k141_549_17) or (k141_549_17 and k141_89_6) or (k141_123_10 and k141_123_8 and k141_123_9) or (k141_139_53 and k141_549_16 and k141_549_17) or (k141_549_16 and k141_549_17 and k141_89_6) | -
Ribonucleoside-diphosphate reductase (CDP) (glutaredoxin) | CDP + Glutaredoxin (reduced) -> DCDP + Glutaredoxin (oxidized) + H2O | cytosol | - | k141_411_27 or (k141_123_8 and k141_123_9 and k141_172_78) or (k141_123_8 and k141_123_9 and k141_411_27) or (k141_123_8 and k141_123_9 and k141_518_98) or (k141_123_8 and k141_123_9 and k141_538_80) | -
Diguanylate cyclase | 2 GTP -> Cyclic diguanosine monophosphate + 2 Diphosphate | cytosol | - | k141_115_47 or k141_115_82 or k141_276_20 or k141_356_34 or k141_356_41 or k141_356_42 or k141_380_19 or k141_411_161 or k141_411_162 or k141_411_169 or k141_411_320 or k141_48_37 or k141_48_95 or k141_518_129 or k141_74_40 | -
GTP diphosphohydrolase | GTP + 2 H2O -> GMP + 2 H+ + 2 Phosphate | cytosol | 3.6.1.5 | k141_172_116 | -
GTP amine hydrolysis (spontaneous) | GTP + H2O + H+ -> Ammonium + XTP | cytosol | - | none (spontaneous) | -
Nucleoside triphosphate pyrophosphorylase (xtp) | H2O + XTP -> H+ + Diphosphate + Xanthosine 5'-phosphate | cytosol | 3.6.1.-, 3.6.1.66 | k141_156_6 or k141_403_84 | -
Guanylate cyclase | GTP -> 3',5'-Cyclic GMP + Diphosphate | cytosol | 4.6.1.1, 4.6.1.2 | k141_115_47 or k141_181_3 or k141_382_7 or k141_48_37 or k141_48_95 | -
3',5'-cyclic-nucleotide phosphodiesterase | 3',5'-Cyclic GMP + H2O -> GMP + H+ | cytosol | 3.1.4.17, 3.1.4.35 | k141_115_81 or k141_391_2 or k141_48_37 or k141_74_40 | -
Linear diguanylate phosphodiesterase | 5-Phosphoguanylyl(3->5)guanosine + H2O -> 2 GMP + H+ | cytosol | - | k141_48_37 | -
Nucleoside diphosphatase  GDP | GDP + H2O -> GMP + H+ + Phosphate | cytosol | 3.6.1.42, 3.6.1.5, 3.6.1.6 | k141_172_82 or k141_518_5 | -
Nucleoside diphosphatase  UDP | H2O + UDP -> H+ + Phosphate + UMP | cytosol | 3.1.3.2, 3.6.1.5, 3.6.1.6, 3.6.1.9 | k141_172_82 | -
Nucleoside-diphosphate kinase (ATP:GDP) | ATP + GDP <-> ADP + GTP | cytosol | 2.7.4.6 | k141_411_49 or k141_510_15 or k141_69_19 | -
Nucleoside-diphosphate kinase (ATP:UDP) | ATP + UDP <-> ADP + UTP | cytosol | 2.7.4.6 | k141_510_15 or k141_69_19 | -
Nucleoside triphosphate pyrophosphorylase (utp) | H2O + UTP -> H+ + Diphosphate + UMP | cytosol | 3.6.1.8, 3.6.1.9 | k141_311_12 or k141_403_84 | -
Ribonucleoside triphosphate reductase  UTP | Reduced thioredoxin + UTP -> DUTP + H2O + Oxidized thioredoxin | cytosol | 1.17.4.2 | k141_123_10 or k141_139_53 or k141_147_107 | -
Ribonucleoside-triphosphate reductase (UTP) (flavodoxin) | Flavodoxin (reduced) - obsolete + UTP -> DUTP + Flavodoxin (oxidized) - obsolete + H2O | cytosol | - | (k141_147_107 and k141_156_66) or (k141_147_107 and k141_247_94) or (k141_147_106 and k141_147_107 and k141_156_66 and k141_343_56) or (k141_147_106 and k141_147_107 and k141_247_94 and k141_343_56) | -
Nicotinate-nucleotide adenylyltransferase | ATP + H+ + Nicotinate D-ribonucleotide <-> Deamino-NAD+ + Diphosphate | cytosol | 2.7.7.1, 2.7.7.18 | k141_247_121 | -
5'-nucleotidase (XMP) | H2O + Xanthosine 5'-phosphate -> Phosphate + Xanthosine | periplasm | 3.1.3.5 | k141_290_32 or k141_69_13 | -
5'-nucleotidase (IMP) | H2O + IMP -> Inosine + Phosphate | periplasm | 3.1.3.5, 3.1.3.99 | k141_290_32 or k141_69_13 | -
5'-nucleotidase (dIMP) (periplasm) | DIMP C10H12N4O7P + H2O -> Deoxyinosine + Phosphate | periplasm | - | k141_290_32 or k141_69_13 | -
5'-nucleotidase (dUMP) | DUMP + H2O -> Deoxyuridine + Phosphate | periplasm | 3.1.3.5, 3.1.3.89 | k141_290_32 or k141_69_13 | -
5'-nucleotidase (UMP) | H2O + UMP -> Phosphate + Uridine | periplasm | 3.1.3.5 | k141_290_32 or k141_380_17 or k141_69_13 | -
5'-nucleotidase (dCMP) | DCMP + H2O -> Deoxycytidine + Phosphate | periplasm | 3.1.3.5, 3.1.3.89 | k141_290_32 or k141_69_13 | -
5'-nucleotidase (CMP) | CMP + H2O -> Cytidine + Phosphate | cytosol | 3.1.3.5, 3.1.3.91 | k141_147_84 or k141_247_103 or k141_264_29 or k141_343_79 or k141_69_13 | -
Cytidine deaminase | Cytidine + H2O + H+ -> Ammonium + Uridine | cytosol | 3.5.4.5 | k141_549_112 | -
ATP:cytidine 5'-phosphotransferase | ATP + Cytidine -> ADP + CMP + H+ | cytosol | 2.7.1.213, 2.7.1.48 | k141_74_39 | -
Cytidine kinase (GTP) | Cytidine + GTP -> CMP + GDP + H+ | cytosol | 2.7.1.213, 2.7.1.48 | k141_74_39 | -
5'-nucleotidase (CMP) | CMP + H2O -> Cytidine + Phosphate | periplasm | 3.1.3.5, 3.1.3.91 | k141_290_32 or k141_380_17 or k141_69_13 | -
5'-nucleotidase (dTMP) | DTMP + H2O -> Phosphate + Thymidine | periplasm | 3.1.3.35, 3.1.3.5, 3.1.3.89 | k141_290_32 or k141_69_13 | -
5'-nucleotidase (dAMP) | DAMP + H2O -> Deoxyadenosine + Phosphate | periplasm | 3.1.3.5, 3.1.3.89 | k141_290_32 or k141_69_13 | -
5'-nucleotidase (AMP) | AMP + H2O -> Adenosine + Phosphate | cytosol | 3.1.3.5 | k141_147_84 or k141_195_3 or k141_247_103 or k141_264_29 or k141_343_77 or k141_343_79 or k141_460_57 or k141_69_13 | -
Adenosine deaminase | Adenosine + H2O + H+ -> Inosine + Ammonium | cytosol | 3.5.4.4 | k141_510_56 or k141_86_4 | -
Adenosine kinase | Adenosine + ATP -> ADP + AMP + H+ | cytosol | 2.7.1.20, 2.7.1.74 | k141_411_148 or k141_69_19 | -
5'-nucleotidase (AMP) | AMP + H2O -> Adenosine + Phosphate | periplasm | 3.1.3.5 | k141_290_32 or k141_380_17 or k141_69_13 | -
5'-nucleotidase (dGMP) | DGMP + H2O -> Deoxyguanosine + Phosphate | periplasm | 3.1.3.5, 3.1.3.89 | k141_290_32 or k141_69_13 | -
5'-nucleotidase (GMP) | GMP + H2O -> Guanosine + Phosphate | periplasm | 3.1.3.5 | k141_290_32 or k141_380_17 or k141_69_13 | -
Nucleoside-triphosphatase (GTP) | GTP + H2O -> GDP + H+ + Phosphate | cytosol | 3.6.1.15, 3.6.1.5, 3.6.5.1, 3.6.5.2, 3.6.5.3, 3.6.5.4, 3.6.5.5, 3.6.5.6 | k141_147_27 or k141_147_36 or k141_156_46 or k141_172_58 or k141_181_58 or k141_264_12 or k141_460_2 or k141_549_80 or (k141_156_6 and k141_460_1 and k141_460_2) | -
Nucleoside-triphosphatase (GTP) (periplasm) | GTP + H2O -> GDP + H+ + Phosphate | periplasm | 3.6.1.15, 3.6.1.5, 3.6.5.1, 3.6.5.2, 3.6.5.3, 3.6.5.4, 3.6.5.5, 3.6.5.6 | k141_209_18 | -
Nucleoside triphosphate pyrophosphorylase (gtp) | GTP + H2O -> GMP + H+ + Diphosphate | cytosol | 3.6.1.-, 3.6.1.8, 3.6.1.9 | k141_181_216 or k141_403_84 or (k141_123_8 and k141_123_9) | -
Nucleoside triphosphate pyrophosphorylase (atp) | ATP + H2O -> AMP + H+ + Diphosphate | cytosol | 3.6.1.8, 3.6.1.9 | k141_122_4 or k141_403_84 | -
Nucleoside triphosphate tripolyhydrolase | GTP + H2O -> Guanosine + Inorganic triphosphate | cytosol | - | k141_525_26 | -
Pyruvate kinase(2) | H+ + Phosphoenolpyruvate + UDP -> Pyruvate + UTP | cytosol | 2.7.1.40 | k141_411_230 or k141_411_49 | -
Pyruvate kinase(3) | GDP + H+ + Phosphoenolpyruvate -> GTP + Pyruvate | cytosol | 2.7.1.40 | k141_411_230 or k141_411_49 | -
Ribonucleoside-diphosphate reductase (ADP) | ADP + Reduced thioredoxin -> DADP + H2O + Oxidized thioredoxin | cytosol | 1.17.4.1 | k141_139_53 or k141_89_6 or (k141_123_8 and k141_123_9) or (k141_139_53 and k141_549_17) or (k141_166_9 and k141_549_17) or (k141_549_16 and k141_549_17) or (k141_549_17 and k141_89_6) or (k141_123_10 and k141_123_8 and k141_123_9) or (k141_139_53 and k141_549_16 and k141_549_17) or (k141_549_16 and k141_549_17 and k141_89_6) | -
Deoxyadenylate kinase | ATP + DAMP <-> ADP + DADP | cytosol | 2.7.4.11, 2.7.4.13, 2.7.4.3 | k141_69_19 | -
Nucleoside-diphosphate kinase (ATP:dADP) | ATP + DADP <-> ADP + DATP | cytosol | 2.7.4.6 | k141_510_15 or k141_69_19 | -
DATP amine hydrolysis (spontaneous) | DATP + H2O + H+ -> DITP(4-) + Ammonium | cytosol | - | none (spontaneous) | -
Nucleoside-triphosphatase (dITP) | DITP(4-) + H2O -> DIDP; 2'-deoxyinosine-5'-diphosphate(3-) + H+ + Phosphate | cytosol | - | k141_156_6 or k141_181_107 | -
Nucleoside triphosphate pyrophosphorylase (ditp) | DITP(4-) + H2O -> DIMP C10H12N4O7P + H+ + Diphosphate | cytosol | 3.6.1.-, 3.6.1.66 | k141_156_6 or k141_403_84 | -
5'-nucleotidase (dIMP) | DIMP C10H12N4O7P + H2O -> Deoxyinosine + Phosphate | cytosol | - | k141_195_3 or k141_264_29 or k141_460_57 or k141_50_44 | -
Nucleoside triphosphate pyrophosphorylase (datp) | DATP + H2O -> DAMP + H+ + Diphosphate | cytosol | 3.6.1.19, 3.6.1.9 | k141_403_84 or k141_411_241 | -
5'-nucleotidase (dAMP) | DAMP + H2O -> Deoxyadenosine + Phosphate | cytosol | 3.1.3.5, 3.1.3.89 | k141_147_84 or k141_195_3 or k141_264_29 or k141_343_77 or k141_343_79 or k141_50_44 | -
Deoxyadenosine deaminase | Deoxyadenosine + H2O + H+ -> Deoxyinosine + Ammonium | cytosol | 3.5.4.4 | k141_510_56 or k141_86_4 | -
Ribonucleoside-diphosphate reductase (ADP) (glutaredoxin) | ADP + Glutaredoxin (reduced) -> DADP + Glutaredoxin (oxidized) + H2O | cytosol | - | k141_411_27 or (k141_123_8 and k141_123_9 and k141_172_78) or (k141_123_8 and k141_123_9 and k141_411_27) or (k141_123_8 and k141_123_9 and k141_518_98) or (k141_123_8 and k141_123_9 and k141_538_80) | -
Ribonucleoside-diphosphate reductase (GDP) | GDP + Reduced thioredoxin -> DGDP + H2O + Oxidized thioredoxin | cytosol | 1.17.4.1 | k141_139_53 or k141_89_6 or (k141_123_8 and k141_123_9) or (k141_139_53 and k141_549_17) or (k141_166_9 and k141_549_17) or (k141_549_16 and k141_549_17) or (k141_549_17 and k141_89_6) or (k141_123_10 and k141_123_8 and k141_123_9) or (k141_139_53 and k141_549_16 and k141_549_17) or (k141_549_16 and k141_549_17 and k141_89_6) | -
Deoxyguanylate kinase (dGMP:ATP) | ATP + DGMP <-> ADP + DGDP | cytosol | 2.7.4.12, 2.7.4.13, 2.7.4.8 | k141_172_114 | -
Nucleoside-diphosphate kinase (ATP:dGDP) | ATP + DGDP <-> ADP + DGTP | cytosol | 2.7.4.6 | k141_510_15 or k141_69_19 | -
Nucleoside triphosphate pyrophosphorylase (dgtp) | DGTP + H2O -> DGMP + H+ + Diphosphate | cytosol | 3.6.1.-, 3.6.1.19, 3.6.1.9 | k141_181_216 or k141_403_84 | -
5'-nucleotidase (dGMP) | DGMP + H2O -> Deoxyguanosine + Phosphate | cytosol | 3.1.3.5, 3.1.3.89 | k141_147_84 or k141_195_3 or k141_264_29 or k141_343_77 or k141_343_79 or k141_460_57 or k141_50_44 | -
Nucleoside triphosphate tripolyhydrolase | DGTP + H2O -> Deoxyguanosine + Inorganic triphosphate | cytosol | 3.1.5.1 | k141_525_26 | -
Ribonucleoside-diphosphate reductase (GDP) (glutaredoxin) | GDP + Glutaredoxin (reduced) -> DGDP + Glutaredoxin (oxidized) + H2O | cytosol | - | k141_411_27 or (k141_123_8 and k141_123_9 and k141_172_78) or (k141_123_8 and k141_123_9 and k141_411_27) or (k141_123_8 and k141_123_9 and k141_518_98) or (k141_123_8 and k141_123_9 and k141_538_80) | -
Ribonucleoside-diphosphate reductase (UDP) | Reduced thioredoxin + UDP -> DUDP + H2O + Oxidized thioredoxin | cytosol | 1.17.4.1 | k141_139_53 or k141_403_84 or k141_89_6 or (k141_123_8 and k141_123_9) or (k141_139_53 and k141_549_17) or (k141_166_9 and k141_549_17) or (k141_549_16 and k141_549_17) or (k141_549_17 and k141_89_6) or (k141_123_10 and k141_123_8 and k141_123_9) or (k141_139_53 and k141_549_16 and k141_549_17) or (k141_549_16 and k141_549_17 and k141_89_6) | -
Ribonucleoside-diphosphate reductase (UDP) (glutaredoxin) | Glutaredoxin (reduced) + UDP -> DUDP + Glutaredoxin (oxidized) + H2O | cytosol | - | k141_411_27 or (k141_123_8 and k141_123_9 and k141_172_78) or (k141_123_8 and k141_123_9 and k141_411_27) or (k141_123_8 and k141_123_9 and k141_518_98) or (k141_123_8 and k141_123_9 and k141_538_80) | -
Ribonucleoside triphosphate reductase  ATP | ATP + Reduced thioredoxin -> DATP + H2O + Oxidized thioredoxin | cytosol | 1.17.4.2 | k141_123_10 or k141_139_53 or k141_147_107 | -
Ribonucleoside-triphosphate reductase (ATP) (flavodoxin) | ATP + Flavodoxin (reduced) - obsolete -> DATP + Flavodoxin (oxidized) - obsolete + H2O | cytosol | - | (k141_147_107 and k141_156_66) or (k141_147_107 and k141_247_94) or (k141_147_106 and k141_147_107 and k141_156_66 and k141_343_56) or (k141_147_106 and k141_147_107 and k141_247_94 and k141_343_56) | -
Ribonucleoside triphosphate reductase  GTP | GTP + Reduced thioredoxin -> DGTP + H2O + Oxidized thioredoxin | cytosol | 1.17.4.2 | k141_123_10 or k141_139_53 or k141_147_107 | -
Ribonucleoside-triphosphate reductase (GTP) (flavodoxin) | Flavodoxin (reduced) - obsolete + GTP -> DGTP + Flavodoxin (oxidized) - obsolete + H2O | cytosol | - | (k141_147_107 and k141_156_66) or (k141_147_107 and k141_247_94) or (k141_147_106 and k141_147_107 and k141_156_66 and k141_343_56) or (k141_147_106 and k141_147_107 and k141_247_94 and k141_343_56) | -

Subsystem: Nucleotide Salvage Pathway